Transport, extracellular in Anaerobutyricum hallii DSM 3353
Subsystem of Eubacterium hallii DSM 3353 (cgj-tang/MAMBO_MCMC_run), a genome-scale metabolic model of Anaerobutyricum hallii DSM 3353. It holds 66 reactions and 42 genes.
The model file names no subsystems; reactions are grouped by the subsystem or pathway that their identifiers have in BiGG, VMH, KEGG or MetaCyc, so a group may be only a fragment of its pathway.

reaction | equation | compartment | EC | gene rule | PMID
ACtr: acetate transporter | acetate [extracellular] <=> acetate [cytosol] | several | - | - | -
ALAASPabc: L-alanyl-L-aspartate transport via ABC system | L-alanyl-L-aspartate [extracellular] + ATP [cytosol] + H2O [cytosol] => ADP [cytosol] + L-alanyl-L-aspartate [cytosol] + H+ [cytosol] + phosphate [cytosol] | several | - | 0000000.0.peg.1111 or 0000000.0.peg.1656 or 0000000.0.peg.398 | -
ALAGLNabc: L-alanyl-L-glutamine transport via ABC system | L-alanyl-L-glutamine [extracellular] + ATP [cytosol] + H2O [cytosol] => ADP [cytosol] + L-alanyl-L-glutamine [cytosol] + H+ [cytosol] + phosphate [cytosol] | several | - | 0000000.0.peg.1111 or 0000000.0.peg.1656 or 0000000.0.peg.398 | -
ALAGLUabc: L-alanyl-L-glutamate transport via ABC system | L-alanyl-L-glutamate [extracellular] + ATP [cytosol] + H2O [cytosol] => ADP [cytosol] + L-alanyl-L-glutamate [cytosol] + H+ [cytosol] + phosphate [cytosol] | several | - | 0000000.0.peg.1111 or 0000000.0.peg.1656 or 0000000.0.peg.398 | -
ALAGLYabc: L-alanylglycine transport via ABC system | L-alanylglycine [extracellular] + ATP [cytosol] + H2O [cytosol] => ADP [cytosol] + L-alanylglycine [cytosol] + H+ [cytosol] + phosphate [cytosol] | several | - | 0000000.0.peg.1111 or 0000000.0.peg.1656 or 0000000.0.peg.398 | -
ALAHISabc: L-alanyl-L-histidine transport via ABC system | L-alanyl-L-histidine [extracellular] + ATP [cytosol] + H2O [cytosol] => ADP [cytosol] + L-alanyl-L-histidine [cytosol] + H+ [cytosol] + phosphate [cytosol] | several | - | 0000000.0.peg.1111 or 0000000.0.peg.1656 or 0000000.0.peg.398 | -
ALALEUabc: L-alanyl-L-leucine transport via ABC system | L-alanyl-L-leucine [extracellular] + ATP [cytosol] + H2O [cytosol] => ADP [cytosol] + L-alanyl-L-leucine [cytosol] + H+ [cytosol] + phosphate [cytosol] | several | - | 0000000.0.peg.1111 or 0000000.0.peg.1656 or 0000000.0.peg.398 | -
ALATHRabc: L-alanyl-L-threonine transport via ABC system | L-alanyl-L-threonine [extracellular] + ATP [cytosol] + H2O [cytosol] => ADP [cytosol] + L-alanyl-L-threonine [cytosol] + H+ [cytosol] + phosphate [cytosol] | several | - | 0000000.0.peg.1111 or 0000000.0.peg.1656 or 0000000.0.peg.398 | -
ALAt4r: Alanine-Sodium symporter | L-alanine [extracellular] + Sodium [extracellular] <=> L-alanine [cytosol] + Sodium [cytosol] | several | - | 0000000.0.peg.573 | -
ARABDt2: D-Arabinose transport via proton symport | D-Arabinose [extracellular] + H+ [extracellular] <=> D-Arabinose [cytosol] + H+ [cytosol] | several | - | - | -
BTNabc: Biotin transport via ABC system | ATP [cytosol] + Biotin [extracellular] + H2O [cytosol] => ADP [cytosol] + Biotin [cytosol] + H+ [cytosol] + phosphate [cytosol] | several | - | 0000000.0.peg.1799 | -
BUTt2r: Butyrate transport via proton symport, reversible | butyrate [extracellular] + H+ [extracellular] <=> butyrate [cytosol] + H+ [cytosol] | several | - | - | -
CGLYabc: L-cysteinylglycine transport via ABC system | ATP [cytosol] + L-cysteinylglycine [extracellular] + H2O [cytosol] => ADP [cytosol] + L-cysteinylglycine [cytosol] + H+ [cytosol] + phosphate [cytosol] | several | - | 0000000.0.peg.1111 or 0000000.0.peg.1656 or 0000000.0.peg.398 | -
CO2t: CO2 transporter via diffusion | CO2 [extracellular] <=> CO2 [cytosol] | several | - | - | -
CYSt2r: L-cysteine reversible transport via proton symport | L-cysteine [extracellular] + H+ [extracellular] <=> L-cysteine [cytosol] + H+ [cytosol] | several | - | - | -
Coabc: Cobalt transport via ABC system | ATP [cytosol] + Co2+ [extracellular] + H2O [cytosol] => ADP [cytosol] + Co2+ [cytosol] + H+ [cytosol] + phosphate [cytosol] | several | - | - | -
DAPabc: M-diaminopimelic acid ABC transport | meso-2,6-Diaminoheptanedioate [extracellular] + ATP [cytosol] + H2O [cytosol] => meso-2,6-Diaminoheptanedioate [cytosol] + ADP [cytosol] + H+ [cytosol] + phosphate [cytosol] | several | - | - | -
DDCAt: Fatty acid (dodecanoate) transport via facilitated irreversible diffusion | laurate [extracellular] <=> laurate [cytosol] | several | - | - | -
DRIBabc: Deoxyribose transport via ABC system | ATP [cytosol] + 2-deoxy-D-ribose [extracellular] + H2O [cytosol] => ADP [cytosol] + 2-deoxy-D-ribose [cytosol] + H+ [cytosol] + phosphate [cytosol] | several | - | 0000000.0.peg.2162 and 0000000.0.peg.2164 and 0000000.0.peg.2165 and 0000000.0.peg.315 | -
D_LACt2: D-lactate transport via proton symport | H+ [extracellular] + (R)-lactate [extracellular] <=> H+ [cytosol] + (R)-lactate [cytosol] | several | - | - | -
FORt: formate transport via diffusion | Formate [extracellular] <=> Formate [cytosol] | several | - | - | -
GLYASNabc: Glycyl-L-asparagine transport via ABC system | ATP [cytosol] + Glycyl-L-asparagine [extracellular] + H2O [cytosol] => ADP [cytosol] + Glycyl-L-asparagine [cytosol] + H+ [cytosol] + phosphate [cytosol] | several | - | 0000000.0.peg.1111 or 0000000.0.peg.1656 or 0000000.0.peg.398 | -
GLYASPabc: Glycyl-L-aspartate transport via ABC system | ATP [cytosol] + Glycyl-L-aspartate [extracellular] + H2O [cytosol] => ADP [cytosol] + Glycyl-L-aspartate [cytosol] + H+ [cytosol] + phosphate [cytosol] | several | - | 0000000.0.peg.1111 or 0000000.0.peg.1656 or 0000000.0.peg.398 | -
GLYCt: glycerol transport via channel | Glycerol [cytosol] <=> Glycerol [extracellular] | several | 1.1.3.15 | 0000000.0.peg.114 or 0000000.0.peg.967 | -
GLYGLNabc: Glycyl-L-glutamine transport via ABC system | ATP [cytosol] + Glycyl-L-glutamine [extracellular] + H2O [cytosol] => ADP [cytosol] + Glycyl-L-glutamine [cytosol] + H+ [cytosol] + phosphate [cytosol] | several | - | 0000000.0.peg.1111 or 0000000.0.peg.1656 or 0000000.0.peg.398 | -
GLYGLUabc: Glycyl-L-glutamate transport via ABC system | ATP [cytosol] + Glycyl-L-glutamate [extracellular] + H2O [cytosol] => ADP [cytosol] + Glycyl-L-glutamate [cytosol] + H+ [cytosol] + phosphate [cytosol] | several | - | 0000000.0.peg.1111 or 0000000.0.peg.1656 or 0000000.0.peg.398 | -
GLYLEUPEPT1tc: transport of Glycylleucine by the apical PEPT1 amino acid transporters across the brush border cells of the enterocytes of the intestine and renal cells | Glycylleucine [extracellular] + H+ [extracellular] => Glycylleucine [cytosol] + H+ [cytosol] | several | - | 0000000.0.peg.1111 or 0000000.0.peg.1656 or 0000000.0.peg.398 | -
GLYLEUHYDROc: hydrolysis of Glycylleucine in the small intestine for cellular uptake | Glycylleucine + H2O <=> Glycine + L-leucine | cytosol | 3.4.11.2 | (0000000.0.peg.201 and 0000000.0.peg.2524) or 0000000.0.peg.554 or 0000000.0.peg.906 | -
GLYPROPRO1c: hydrolysis of Prolylglycine in the small intestine for cellular uptake | Glycylproline + H2O <=> Glycine + L-proline | cytosol | 3.4.13.18 | (0000000.0.peg.201 and 0000000.0.peg.2524) or 0000000.0.peg.554 or 0000000.0.peg.906 | -
GLYt2r: glycine reversible transport via proton symport | Glycine [extracellular] + H+ [extracellular] <=> Glycine [cytosol] + H+ [cytosol] | several | - | - | -
PROt4r: proline transporter | Sodium [extracellular] + L-proline [extracellular] <=> Sodium [cytosol] + L-proline [cytosol] | several | - | 0000000.0.peg.1034 or (0000000.0.peg.2780 and 0000000.0.peg.2781) | -
GLYMETabc: Glycyl-L-methionine transport via ABC system | ATP [cytosol] + Glycyl-L-methionine [extracellular] + H2O [cytosol] => ADP [cytosol] + Glycyl-L-methionine [cytosol] + H+ [cytosol] + phosphate [cytosol] | several | - | 0000000.0.peg.1111 or 0000000.0.peg.1656 or 0000000.0.peg.398 | -
GLYPHEabc: Glycyl-L-phenylalanine transport via ABC system | ATP [cytosol] + Glycylphenylalanine [extracellular] + H2O [cytosol] => ADP [cytosol] + Glycylphenylalanine [cytosol] + H+ [cytosol] + phosphate [cytosol] | several | - | 0000000.0.peg.1111 or 0000000.0.peg.1656 or 0000000.0.peg.398 | -
GLYPROabc: Glycyl-L-proline transport via ABC system | ATP [cytosol] + Glycylproline [extracellular] + H2O [cytosol] => ADP [cytosol] + Glycylproline [cytosol] + H+ [cytosol] + phosphate [cytosol] | several | - | 0000000.0.peg.1111 or 0000000.0.peg.1656 or 0000000.0.peg.398 | -
H2Ot: H2O transport via diffusion | H2O [extracellular] <=> H2O [cytosol] | several | - | - | -
HDCAtr: fatty acid transport via diffusion | Hexadecanoate (n-C16:0) [extracellular] <=> Hexadecanoate (n-C16:0) [cytosol] | several | - | - | -
HG2abc: Mercury (Hg+2) ABC transporter | ATP [cytosol] + H2O [cytosol] + Hg2+ [cytosol] => ADP [cytosol] + H+ [cytosol] + Hg2+ [extracellular] + phosphate [cytosol] | several | - | 0000000.0.peg.2676 or 0000000.0.peg.2715 | -
HYXNt: Hypoxanthine transport | Hypoxanthine [extracellular] <=> Hypoxanthine [cytosol] | several | - | 0000000.0.peg.2691 | -
INULINabc: Inulin import through ABC transport system | ATP [cytosol] + H2O [cytosol] + Chicory inulin, 30 monosaccharide units (29 fru, 1 glc) on average [extracellular] => ADP [cytosol] + H+ [cytosol] + Chicory inulin, 30 monosaccharide units (29 fru, 1 glc) on average [cytosol] + phosphate [cytosol] | several | - | - | -
LYSt2r: L-lysine reversible transport via proton symport | H+ [extracellular] + L-lysinium(1+) [extracellular] <=> H+ [cytosol] + L-lysinium(1+) [cytosol] | several | - | - | -
L_LACt2r: L-lactate reversible transport via proton symport | H+ [extracellular] + (S)-lactate [extracellular] <=> H+ [cytosol] + (S)-lactate [cytosol] | several | - | 0000000.0.peg.1729 | -
MELIBt2r: Melibiose transport in via symport, reversible | H+ [extracellular] + Melibiose [extracellular] <=> H+ [cytosol] + Melibiose [cytosol] | several | - | 0000000.0.peg.2266 | -
METALAabc: L-methionyl-L-alanine transport via ABC system | ATP [cytosol] + H2O [cytosol] + L-methionyl-L-alanine [extracellular] => ADP [cytosol] + H+ [cytosol] + L-methionyl-L-alanine [cytosol] + phosphate [cytosol] | several | - | 0000000.0.peg.1111 or 0000000.0.peg.1656 or 0000000.0.peg.398 | -
N2t: Nitrogen transport, diffusion | Nitrogen [extracellular] <=> Nitrogen [cytosol] | several | - | - | -
NACt2r: Nicotinic acid transport by proton symport reversible | H+ [cytosol] + Nicotinate [cytosol] <=> H+ [extracellular] + Nicotinate [extracellular] | several | - | - | -
NAt3_1: sodium proton antiporter (H:NA is 1:1) | H+ [extracellular] + Sodium [cytosol] <=> H+ [cytosol] + Sodium [extracellular] | several | - | 0000000.0.peg.1593 or (0000000.0.peg.1593 and 0000000.0.peg.2638) | -
NH4tb | Ammonium [extracellular] <=> Ammonium [cytosol] | several | 3.2.1.18 | 0000000.0.peg.160 or 0000000.0.peg.2441 | -
NMNP: NMN permease | NMN [extracellular] => NMN [cytosol] | several | - | 0000000.0.peg.32 | -
O2t: o2 transport (diffusion) | O2 [extracellular] <=> O2 [cytosol] | several | 3.1.3.5 | - | -
OCDCAtr: fatty acid transport via diffusion | octadecanoate (n-C18:0) [extracellular] <=> octadecanoate (n-C18:0) [cytosol] | several | - | - | -
PBt: Lead (Pb+2) ABC transporter | ATP [cytosol] + H2O [cytosol] + Lead [cytosol] => ADP [cytosol] + H+ [cytosol] + Lead [extracellular] + phosphate [cytosol] | several | - | 0000000.0.peg.2676 or 0000000.0.peg.2715 | -
PNTOt4: Pantothenate sodium symporter | Sodium [extracellular] + (R)-Pantothenate [extracellular] => Sodium [cytosol] + (R)-Pantothenate [cytosol] | several | - | 0000000.0.peg.34 | -
PYDAMtr: pyridoxamine transport via diffusion | Pyridoxamine [extracellular] <=> Pyridoxamine [cytosol] | several | 4.2.3.12 | 411469.3.peg.1977 | -
PYDXNtr: pyridoxine transport via diffusion | Pyridoxine [extracellular] <=> Pyridoxine [cytosol] | several | 3.4.2.1 | 411469.3.peg.1977 | -
PYDXtr: Pyridoxal transport | Pyridoxal [extracellular] <=> Pyridoxal [cytosol] | several | 3.4.2.1 | 411469.3.peg.1977 | -
PYRt2r: pyruvate reversible transport via proton symport | H+ [extracellular] + pyruvate [extracellular] <=> H+ [cytosol] + pyruvate [cytosol] | several | - | - | -
RIBABCte: D-ribose transport out via ABC system | ATP [cytosol] + H2O [cytosol] + D-ribose [cytosol] => ADP [cytosol] + H+ [cytosol] + phosphate [cytosol] + D-ribose [extracellular] | several | - | 0000000.0.peg.2162 and 0000000.0.peg.2164 and 0000000.0.peg.2165 and 0000000.0.peg.315 | -
SUCCt2r: succinate transport via proton symport | H+ [extracellular] + Succinate [extracellular] <=> H+ [cytosol] + Succinate [cytosol] | several | - | - | -
TTDCAtr: tetradecanoate (transport) | tetradecanoate (n-C14:0) [extracellular] <=> tetradecanoate (n-C14:0) [cytosol] | several | - | - | -
UREAt: Urea transport via facilitate diffusion | Urea [extracellular] <=> Urea [cytosol] | several | 2.7.4.14 | - | -
XANt2r: xanthine transport in via proton symport | H+ [extracellular] + Xanthine [extracellular] <=> H+ [cytosol] + Xanthine [cytosol] | several | - | 0000000.0.peg.1231 or 0000000.0.peg.1760 | -
XYLt: D-xylose reversible transport | aldehydo-D-xylose [extracellular] <=> aldehydo-D-xylose [cytosol] | several | 1.1.1.204 | 0000000.0.peg.1491 | -
r1144: Major Facilitator(MFS) TCDB:2.A.18.6.3 | L-glutamate(1-) [extracellular] + Sodium [extracellular] => L-glutamate(1-) [cytosol] + Sodium [cytosol] | several | - | 0000000.0.peg.1397 or (0000000.0.peg.1646 and 0000000.0.peg.2799) | -
r2137: Major Facilitator(MFS) TCDB:2.A.1.14.6 | Chloride [extracellular] <=> Chloride [cytosol] | several | - | - | -
Kt1r: potassium transport via uniport reversible (facilitated diffusion) | potassium [extracellular] <=> potassium [cytosol] | several | - | 0000000.0.peg.590 | -
Kt3: potassium proton antiporter irreversible | H+ [extracellular] + potassium [cytosol] => H+ [cytosol] + potassium [extracellular] | several | - | (0000000.0.peg.1276 and 0000000.0.peg.1277) or (0000000.0.peg.2510 and 0000000.0.peg.2512 and 0000000.0.peg.2513) | -

Genes: 0000000.0.peg.1111, 0000000.0.peg.1656, 0000000.0.peg.398, 0000000.0.peg.573, 0000000.0.peg.1799, 0000000.0.peg.2162, 0000000.0.peg.2164, 0000000.0.peg.2165, 0000000.0.peg.315, 0000000.0.peg.114, 0000000.0.peg.967, 0000000.0.peg.201, 0000000.0.peg.2524, 0000000.0.peg.554, 0000000.0.peg.906, 0000000.0.peg.2676, 0000000.0.peg.2715, 0000000.0.peg.2691, 0000000.0.peg.590, 0000000.0.peg.1276, 0000000.0.peg.1277, 0000000.0.peg.2510, 0000000.0.peg.2512, 0000000.0.peg.2513, 0000000.0.peg.1729, 0000000.0.peg.2266, 0000000.0.peg.1593, 0000000.0.peg.2638, 0000000.0.peg.160, 0000000.0.peg.2441, 0000000.0.peg.32, 0000000.0.peg.34, 0000000.0.peg.1034, 0000000.0.peg.2780, 0000000.0.peg.2781, 411469.3.peg.1977, 0000000.0.peg.1231, 0000000.0.peg.1760, 0000000.0.peg.1491, 0000000.0.peg.1397, 0000000.0.peg.1646, 0000000.0.peg.2799